Cysteine Metabolism in an organism or community that the file does not name
Subsystem of lane122s000517_bin.2.s (franciscozorrilla/soil_auxo), a genome-scale metabolic model of an organism or community that the file does not name. It holds 12 reactions and 19 genes.
The model file names no subsystems; reactions are grouped by the subsystem or pathway that their identifiers have in BiGG, VMH, KEGG or MetaCyc, so a group may be only a fragment of its pathway.

1. Alanyl aminopeptidase (cys-gly) (AMPTASECG), EC 3.4.11.1, 3.4.11.2, 3.4.11.23, 3.4.13.-, 3.4.13.18
   Cys Gly + H2O => L-Cysteine + Glycine  (cytosol)
   Genes: NODE_2_length_1032879_cov_67_235151_134 or NODE_2_length_1032879_cov_67_235151_730 or NODE_2_length_1032879_cov_67_235151_891

2. Cysteine Desulfhydrase (CYSDS), EC 4.4.1.1, 4.4.1.28, 4.4.1.8
   L-Cysteine + H2O => Hydrogen sulfide + Ammonium + Pyruvate  (cytosol)
   Genes: NODE_2_length_1032879_cov_67_235151_554 or NODE_2_length_1032879_cov_67_235151_956 or NODE_4_length_341455_cov_71_317065_157

3. Cysteine synthase (CYSS), EC 2.5.1.47, 2.5.1.65
   O-Acetyl-L-serine + Hydrogen sulfide => Acetate + L-Cysteine + H+  (cytosol)
   Genes: NODE_11_length_168147_cov_65_970560_162 or NODE_1_length_1116566_cov_69_660755_454

4. Cysteine transaminase (CYSTA), EC 2.6.1.1, 2.6.1.3
   2-Oxoglutarate + L-Cysteine => L-Glutamate + Mercaptopyruvate  (cytosol)
   Genes: NODE_2_length_1032879_cov_67_235151_261

5. 3-mercaptopyruvate sulfurtransferase (MCPST), EC 2.8.1.2
   Hydrogen cyanide + Mercaptopyruvate => H+ + Pyruvate + Thiocyanate  (cytosol)
   Genes: NODE_1_length_1116566_cov_69_660755_573

6. Sulfate adenyltransferase (SADT2), EC 2.7.7.4
   ATP + GTP + H2O + Sulfate => Adenosine 5'-phosphosulfate + GDP + Phosphate + Diphosphate  (cytosol)
   Genes: NODE_2_length_1032879_cov_67_235151_612 or (NODE_1_length_1116566_cov_69_660755_1095 and NODE_2_length_1032879_cov_67_235151_612)

7. Adenylyl-sulfate kinase (ADSK), EC 2.7.1.25
   Adenosine 5'-phosphosulfate + ATP => ADP + H+ + 3'-Phosphoadenylyl sulfate  (cytosol)

8. Phosphoadenylyl-sulfate reductase (thioredoxin) (PAPSR), EC 1.8.4.8
   3'-Phosphoadenylyl sulfate + Reduced thioredoxin => 2 H+ + Adenosine 3',5'-bisphosphate + Sulfite + Oxidized thioredoxin  (cytosol)
   Genes: NODE_3_length_535784_cov_72_801100_114 or NODE_3_length_535784_cov_72_801100_62

9. 3',5'-bisphosphate nucleotidase (BPNT), EC 3.1.3.7, 3.1.3.97
   H2O + Adenosine 3',5'-bisphosphate => AMP + Phosphate  (cytosol)
   Genes: NODE_1_length_1116566_cov_69_660755_707 or NODE_2_length_1032879_cov_67_235151_614

10. Sulfite reductase (NADPH2) (SULR), EC 1.8.1.2
   5 H+ + 3 NADPH + Sulfite => 3 H2O + Hydrogen sulfide + 3 NADP+  (cytosol)

11. Phosphoadenylyl-sulfate reductase (glutaredoxin) (PAPSR2), EC 1.8.4.8
   Glutaredoxin (reduced) + 3'-Phosphoadenylyl sulfate => Glutaredoxin (oxidized) + 2 H+ + Adenosine 3',5'-bisphosphate + Sulfite  (cytosol)
   Genes: NODE_1_length_1116566_cov_69_660755_482 or NODE_5_length_259287_cov_74_173797_63

12. Serine O-acetyltransferase (SERAT), EC 2.3.1.30
   Acetyl-CoA + L-Serine <=> O-Acetyl-L-serine + CoA  (cytosol)
   Genes: NODE_11_length_168147_cov_65_970560_87

Genes: NODE_2_length_1032879_cov_67_235151_134, NODE_2_length_1032879_cov_67_235151_730, NODE_2_length_1032879_cov_67_235151_891, NODE_1_length_1116566_cov_69_660755_707, NODE_2_length_1032879_cov_67_235151_614, NODE_2_length_1032879_cov_67_235151_554, NODE_2_length_1032879_cov_67_235151_956, NODE_4_length_341455_cov_71_317065_157, NODE_11_length_168147_cov_65_970560_162, NODE_1_length_1116566_cov_69_660755_454, NODE_2_length_1032879_cov_67_235151_261, NODE_1_length_1116566_cov_69_660755_573, NODE_3_length_535784_cov_72_801100_114, NODE_3_length_535784_cov_72_801100_62, NODE_1_length_1116566_cov_69_660755_482, NODE_5_length_259287_cov_74_173797_63, NODE_2_length_1032879_cov_67_235151_612, NODE_1_length_1116566_cov_69_660755_1095, NODE_11_length_168147_cov_65_970560_87